A KEGG organism pathway
Organism: Adlercreutzia hattorii (Prokaryotes > Bacteria > Actinomycetota > Adlercreutzia)
Genes are placed on KEGG's reference pathway by orthology. The organism may not use every step.

## Reaction sequence 1
(1) D-Fructose 6-phosphate + D-Glyceraldehyde 3-phosphate <=> D-Erythrose 4-phosphate + D-Xylulose 5-phosphate (R01067, EC 2.2.1.1). Catalysed by transketolase: def (ADCFC_10910), fmt (ADCFC_10920).
(2) D-Erythrose 4-phosphate + D-Fructose 6-phosphate <=> Sedoheptulose 7-phosphate + D-Glyceraldehyde 3-phosphate. Sedoheptulose 7-phosphate + D-Glyceraldehyde 3-phosphate <=> D-Erythrose 4-phosphate + D-Fructose 6-phosphate (R08575, EC 2.2.1.2). Catalysed by transaldolase: tal (ADCFC_10520).
(3) Sedoheptulose 7-phosphate + D-Glyceraldehyde 3-phosphate <=> D-Ribose 5-phosphate + D-Xylulose 5-phosphate (R01641, EC 2.2.1.1). Catalysed by transketolase: def, fmt.
(4) D-Xylulose 5-phosphate <=> D-Ribulose 5-phosphate. D-Ribulose 5-phosphate <=> D-Xylulose 5-phosphate (R01529, EC 5.1.3.1). Catalysed by ribulose-phosphate 3-epimerase: rpe (ADCFC_15060).
(5) D-Ribulose 5-phosphate <=> D-Ribose 5-phosphate. D-Ribose 5-phosphate <=> D-Ribulose 5-phosphate (R01056, EC 5.3.1.6). Catalysed by ribose 5-phosphate isomerase B: rpiB (ADCFC_16100).

## Reaction sequence 2
(1) Acetyl-CoA <=> Acetyl phosphate. Acetyl-CoA + Orthophosphate <=> CoA + Acetyl phosphate (R00230, EC 2.3.1.8). Catalysed by phosphate acetyltransferase: ADCFC_13430.
(2) Acetyl phosphate <=> Acetate. ATP + Acetate <=> ADP + Acetyl phosphate (R00315, EC 2.7.2.1). Catalysed by acetate kinase: ADCFC_04350, ADCFC_13470.

## Reaction sequence 3 (genes listed for only part of it)
(1) CO2 + D-Ribulose 1,5-bisphosphate <=> 3-Phospho-D-glycerate. Reaction R00024. No gene is listed for this step.
(2) 3-Phospho-D-glycerate <=> 3-Phospho-D-glyceroyl phosphate. ATP + 3-Phospho-D-glycerate <=> ADP + 3-Phospho-D-glyceroyl phosphate (R01512, EC 2.7.2.3). Catalysed by phosphoglycerate kinase: ADCFC_13680.
(3) 3-Phospho-D-glyceroyl phosphate <=> D-Glyceraldehyde 3-phosphate. D-Glyceraldehyde 3-phosphate + Orthophosphate + NAD+ <=> 3-Phospho-D-glyceroyl phosphate + NADH + H+ (R01061, EC 1.2.1.12). Catalysed by glyceraldehyde 3-phosphate dehydrogenase (phosphorylating): hypB (ADCFC_05430), smc (ADCFC_13690).
(4) D-Glyceraldehyde 3-phosphate <=> Glycerone phosphate (R01015, EC 5.3.1.1). Catalysed by triosephosphate isomerase (TIM): ADCFC_13670.
(5) D-Glyceraldehyde 3-phosphate + Glycerone phosphate <=> D-Fructose 1,6-bisphosphate. D-Fructose 1,6-bisphosphate <=> Glycerone phosphate + D-Glyceraldehyde 3-phosphate (R01068, EC 4.1.2.13). Catalysed by fructose-bisphosphate aldolase / 6-deoxy-5-ketofructose 1-phosphate synthase: ADCFC_22570.
(6) D-Fructose 1,6-bisphosphate <=> D-Fructose 6-phosphate. D-Fructose 1,6-bisphosphate + H2O <=> D-Fructose 6-phosphate + Orthophosphate (R00762, EC 3.1.3.11). Catalysed by fructose-1,6-bisphosphatase III: fbp (ADCFC_06390).
(7) D-Fructose 6-phosphate + D-Glyceraldehyde 3-phosphate <=> D-Erythrose 4-phosphate + D-Xylulose 5-phosphate. Reaction R01067 (def, fmt), as in step 1 of reaction sequence 1.
(8) D-Erythrose 4-phosphate + Glycerone phosphate <=> Sedoheptulose 1,7-bisphosphate. Reaction R01829. No gene is listed for this step.
(9) From the product of step 7: D-Erythrose 4-phosphate + D-Fructose 6-phosphate <=> Sedoheptulose 7-phosphate + D-Glyceraldehyde 3-phosphate. Reaction R08575 (tal), as in step 2 of reaction sequence 1.
(10) From the product of step 8: Sedoheptulose 1,7-bisphosphate <=> Sedoheptulose 7-phosphate. Reaction R01845. No gene is listed for this step.
(11) Sedoheptulose 7-phosphate + D-Glyceraldehyde 3-phosphate <=> D-Ribose 5-phosphate + D-Xylulose 5-phosphate. Reaction R01641 (def, fmt), as in step 3 of reaction sequence 1.
(12) D-Ribose 5-phosphate <=> D-Ribulose 5-phosphate. Reaction R01056 (rpiB), as in step 5 of reaction sequence 1.
(13) From the product of step 11: D-Xylulose 5-phosphate <=> D-Ribulose 5-phosphate. Reaction R01529 (rpe), as in step 4 of reaction sequence 1.
(14) D-Ribulose 5-phosphate <=> D-Ribulose 1,5-bisphosphate. Reaction R01523. No gene is listed for this step.

## Reaction sequence 4 (genes listed for only part of it)
(1) Acetyl-CoA <=> Pyruvate. 2 Reduced ferredoxin + Acetyl-CoA + CO2 + 2 H+ <=> 2 Oxidized ferredoxin + Pyruvate + CoA (R01196, EC 1.2.7.1, 1.2.7.11). Catalysed by pyruvate ferredoxin oxidoreductase alpha subunit: ADCFC_15710; pyruvate ferredoxin oxidoreductase beta subunit: ADCFC_15700; pyruvate ferredoxin oxidoreductase delta subunit: ADCFC_15720; pyruvate ferredoxin oxidoreductase gamma subunit: ADCFC_15730; 2-oxoglutarate/2-oxoacid ferredoxin oxidoreductase subunit alpha: coaX_2 (ADCFC_12190); 2-oxoglutarate/2-oxoacid ferredoxin oxidoreductase subunit beta: ADCFC_12200; pyruvate-ferredoxin/flavodoxin oxidoreductase: ADCFC_08990. Alternatively: Pyruvate + CoA + Oxidized flavodoxin <=> Acetyl-CoA + CO2 + Reduced flavodoxin (R10866, EC 1.2.8.1). Catalysed by pyruvate-ferredoxin/flavodoxin oxidoreductase: ADCFC_08990.
(2) Pyruvate <=> Phosphoenolpyruvate. ATP + Pyruvate + Orthophosphate <=> AMP + Phosphoenolpyruvate + Diphosphate (R00206, EC 2.7.9.1). Catalysed by pyruvate, orthophosphate dikinase: pyrK (ADCFC_11200).
(3) Phosphoenolpyruvate <=> Oxaloacetate. Reaction R00345. No gene is listed for this step.
(4) Oxaloacetate <=> (S)-Malate. Reaction R00342. No gene is listed for this step.
(5) (S)-Malate <=> Fumarate. (S)-Malate <=> Fumarate + H2O (R01082, EC 4.2.1.2). Catalysed by fumarate hydratase subunit alpha: ADCFC_10130; fumarate hydratase subunit beta: ADCFC_10120.
(6) Fumarate <=> Succinate. Reaction R02164 or R00402. No gene is listed for this step.
(7) Succinate <=> Succinyl-CoA. Reaction R00405. No gene is listed for this step.
(8) Succinyl-CoA <=> 2-Oxoglutarate. 2 Reduced ferredoxin + Succinyl-CoA + CO2 + 2 H+ <=> 2 Oxidized ferredoxin + 2-Oxoglutarate + CoA (R01197, EC 1.2.7.11, 1.2.7.3). Catalysed by 2-oxoglutarate/2-oxoacid ferredoxin oxidoreductase subunit alpha: coaX_2; 2-oxoglutarate/2-oxoacid ferredoxin oxidoreductase subunit beta: ADCFC_12200; 2-oxoglutarate ferredoxin oxidoreductase subunit delta: dinP (ADCFC_12180); 2-oxoglutarate ferredoxin oxidoreductase subunit gamma: ADCFC_12210.
(9) 2-Oxoglutarate <=> Isocitrate. Isocitrate + NADP+ <=> 2-Oxoglutarate + CO2 + NADPH + H+ (R00267, EC 1.1.1.42). Catalysed by isocitrate dehydrogenase: ADCFC_18450.
(10) Isocitrate <=> cis-Aconitate. Isocitrate <=> cis-Aconitate + H2O (R01900, EC 4.2.1.3). Catalysed by aconitate hydratase A / 2-methylisocitrate dehydratase: ADCFC_04780.
(11) cis-Aconitate <=> Citrate. Citrate <=> cis-Aconitate + H2O (R01325, EC 4.2.1.3). Catalysed by aconitate hydratase A / 2-methylisocitrate dehydratase: ADCFC_04780.
(12) Citrate <=> (3S)-Citryl-CoA. Reaction R01322. No gene is listed for this step.
(13) (3S)-Citryl-CoA <=> Oxaloacetate + Acetyl-CoA. Reaction R00354. No gene is listed for this step.

## Reaction sequence 5 (genes listed for only part of it)
(1) beta-D-Glucose 6-phosphate <=> D-Glucono-1,5-lactone 6-phosphate. Reaction R02736 or R10907. No gene is listed for this step.
(2) D-Glucono-1,5-lactone 6-phosphate <=> 6-Phospho-D-gluconate. Reaction R02035. No gene is listed for this step.
(3) 6-Phospho-D-gluconate <=> D-Ribulose 5-phosphate. Reaction R01528 or R10221. No gene is listed for this step.
(4) D-Ribulose 5-phosphate <=> D-Xylulose 5-phosphate. Reaction R01529 (rpe), as in step 4 of reaction sequence 1.
(5) From the product of step 3: D-Ribulose 5-phosphate <=> D-Ribose 5-phosphate. Reaction R01056 (rpiB), as in step 5 of reaction sequence 1.
(6) D-Ribose 5-phosphate + D-Xylulose 5-phosphate <=> Sedoheptulose 7-phosphate + D-Glyceraldehyde 3-phosphate. Reaction R01641 (def, fmt), as in step 3 of reaction sequence 1.
(7) Sedoheptulose 7-phosphate + D-Glyceraldehyde 3-phosphate <=> D-Erythrose 4-phosphate + D-Fructose 6-phosphate. Reaction R08575 (tal), as in step 2 of reaction sequence 1.
(8) D-Erythrose 4-phosphate + D-Xylulose 5-phosphate <=> D-Fructose 6-phosphate + D-Glyceraldehyde 3-phosphate. Reaction R01067 (def, fmt), as in step 1 of reaction sequence 1.
(9) D-Fructose 6-phosphate <=> alpha-D-Glucose 6-phosphate. alpha-D-Glucose 6-phosphate <=> D-Fructose 6-phosphate (R13199, EC 5.3.1.9). Catalysed by glucose-6-phosphate isomerase: ADCFC_02770.
(10) alpha-D-Glucose 6-phosphate <=> beta-D-Glucose 6-phosphate (R02739, EC 5.3.1.9). Catalysed by glucose-6-phosphate isomerase: ADCFC_02770.

## Reaction sequence 6
(1) Nitrate => Nitrite. Nitrite + Acceptor + H2O <=> Nitrate + Reduced acceptor (R00798, EC 1.7.99.-). Catalysed by nitrate reductase (cytochrome): ADCFC_18370; nitrate reductase (cytochrome), electron transfer subunit: fabH (ADCFC_18360). Alternatively: 2 Ferrocytochrome + Nitrate <=> 2 Ferricytochrome + Nitrite + H2O (R03071, EC 1.9.6.1). Catalysed by nitrate reductase (cytochrome): ADCFC_18370.
(2) Nitrite <=> Ammonia. Ammonia + 2 H2O + 6 Ferricytochrome c <=> Nitrite + 6 Ferrocytochrome c + 6 H+ (R05712, EC 1.7.2.2). Catalysed by nitrite reductase (cytochrome c-552): fabG_2 (ADCFC_18330).

## Further reactions
  Acetyl-CoA <=> Malonyl-CoA. ATP + Acetyl-CoA + HCO3- <=> ADP + Orthophosphate + Malonyl-CoA (R00742, EC 6.4.1.2). Catalysed by acetyl-CoA carboxylase, biotin carboxylase subunit: arcA_4 (ADCFC_17730).
  Oxaloacetate + Acetyl-CoA <=> Citrate. Citrate + CoA <=> Acetyl-CoA + H2O + Oxaloacetate (R00351, EC 2.3.3.5). Catalysed by 2-methylcitrate synthase: ADCFC_22940.
  Isocitrate <=> Oxalosuccinate. Isocitrate + NADP+ <=> Oxalosuccinate + NADPH + H+ (R01899, EC 1.1.1.42). Catalysed by isocitrate dehydrogenase: ADCFC_18450.
  Oxalosuccinate <=> 2-Oxoglutarate. Oxalosuccinate <=> 2-Oxoglutarate + CO2 (R00268, EC 1.1.1.42). Catalysed by isocitrate dehydrogenase: ADCFC_18450.
  2-Oxoglutarate <=> L-Glutamate. L-Glutamate + NADP+ + H2O <=> 2-Oxoglutarate + Ammonia + NADPH + H+ (R00248, EC 1.4.1.4). Catalysed by glutamate dehydrogenase (NADP+): gdhA (ADCFC_13010), gdhA (ADCFC_14220).
  Glycine <=> L-Serine. 5,10-Methylenetetrahydrofolate + Glycine + H2O <=> Tetrahydrofolate + L-Serine (R00945, EC 2.1.2.1). Catalysed by glycine hydroxymethyltransferase: glyA (ADCFC_16090).
  2-Phospho-D-glycerate <=> Phosphoenolpyruvate. 2-Phospho-D-glycerate <=> Phosphoenolpyruvate + H2O (R00658, EC 4.2.1.11). Catalysed by enolase 1/2/3: asnB (ADCFC_07910).
  Phenylacetic acid <=> Phenylacetyl-CoA. ATP + Phenylacetic acid + CoA <=> AMP + Diphosphate + Phenylacetyl-CoA (R02539, EC 6.2.1.30). Catalysed by phenylacetate-CoA ligase: rnpA (ADCFC_00030), comM (ADCFC_13090), ADCFC_13160, ADCFC_15750.
  Acetate <=> Acetyl-CoA. ATP + Acetate + CoA <=> AMP + Diphosphate + Acetyl-CoA (R00235, EC 6.2.1.1). Catalysed by acetyl-CoA synthetase: ileS (ADCFC_12160), ADCFC_12230.
  Formate + Tetrahydrofolate <=> 10-Formyltetrahydrofolate. Tetrahydrofolate + Formate + ATP <=> ADP + Orthophosphate + 10-Formyltetrahydrofolate (R00943, EC 6.3.4.3). Catalysed by formate--tetrahydrofolate ligase: rplD (ADCFC_07310).
  10-Formyltetrahydrofolate <=> 5,10-Methenyltetrahydrofolate. 5,10-Methenyltetrahydrofolate + H2O <=> 10-Formyltetrahydrofolate + H+ (R01655, EC 3.5.4.9). Catalysed by methylenetetrahydrofolate dehydrogenase (NADP+) / methenyltetrahydrofolate cyclohydrolase: ADCFC_07330.
  5,10-Methenyltetrahydrofolate <=> 5,10-Methylenetetrahydrofolate. 5,10-Methylenetetrahydrofolate + NADP+ <=> 5,10-Methenyltetrahydrofolate + NADPH (R01220, EC 1.5.1.5). Catalysed by methylenetetrahydrofolate dehydrogenase (NADP+) / methenyltetrahydrofolate cyclohydrolase: ADCFC_07330.
  5,10-Methylenetetrahydrofolate <=> 5-Methyltetrahydrofolate. 5-Methyltetrahydrofolate + NAD+ <=> 5,10-Methylenetetrahydrofolate + NADH + H+ (R07168, EC 1.5.1.54). Catalysed by methylenetetrahydrofolate reductase (NADH): metF (ADCFC_03900).
  Fumarate <=> Succinate. Fumarate + Coenzyme M + Coenzyme B <=> Succinate + Coenzyme M 7-mercaptoheptanoylthreonine-phosphate heterodisulfide (R10660, EC 1.3.4.1). Catalysed by fumarate reductase (CoM/CoB) subunit A: ADCFC_08680, ADCFC_08710.
  L-Aspartate <=> 4-Phospho-L-aspartate. ATP + L-Aspartate <=> ADP + 4-Phospho-L-aspartate (R00480, EC 2.7.2.4). Catalysed by aspartate kinase: murC (ADCFC_08270).
  4-Phospho-L-aspartate <=> L-Aspartate 4-semialdehyde. L-Aspartate 4-semialdehyde + Orthophosphate + NADP+ <=> 4-Phospho-L-aspartate + NADPH + H+ (R02291, EC 1.2.1.11). Catalysed by aspartate-semialdehyde dehydrogenase: ADCFC_08280.
  (Z)-But-2-ene-1,2,3-tricarboxylate <=> (2S,3R)-3-Hydroxybutane-1,2,3-tricarboxylate. (2S,3R)-3-Hydroxybutane-1,2,3-tricarboxylate <=> (Z)-But-2-ene-1,2,3-tricarboxylate + H2O (R04425, EC 4.2.1.99). Catalysed by aconitate hydratase A / 2-methylisocitrate dehydratase: ADCFC_04780.
  Acetaldehyde <=> Acetate. Acetaldehyde + NAD+ + H2O <=> Acetate + NADH + H+ (R00710, EC 1.2.1.3). Catalysed by aldehyde dehydrogenase (NAD+): ADCFC_02520.
  L-Glutamate <=> L-Glutamyl-tRNA(Glu). tRNA(Glu) + L-Glutamate + ATP <=> L-Glutamyl-tRNA(Glu) + Diphosphate + AMP (R05578, EC 6.1.1.17). Catalysed by glutamyl-tRNA synthetase: dapA (ADCFC_11500), ADCFC_13080.
  L-Glutamyl-tRNA(Glu) <=> (S)-4-Amino-5-oxopentanoate. L-Glutamyl-tRNA(Glu) + NADPH + H+ <=> (S)-4-Amino-5-oxopentanoate + tRNA(Glu) + NADP+ (R04109, EC 1.2.1.70). Catalysed by glutamyl-tRNA reductase: dmsB_3 (ADCFC_16440).
  3-Phospho-D-glycerate <=> 3-Phosphonooxypyruvate. 3-Phospho-D-glycerate + NAD+ <=> 3-Phosphonooxypyruvate + NADH + H+ (R01513, EC 1.1.1.95). Catalysed by D-3-phosphoglycerate dehydrogenase / 2-oxoglutarate reductase: ADCFC_14070, thrH (ADCFC_18420), ADCFC_21250.
  D-Ribose 5-phosphate <=> 5-Phospho-alpha-D-ribose 1-diphosphate. ATP + D-Ribose 5-phosphate <=> AMP + 5-Phospho-alpha-D-ribose 1-diphosphate (R01049, EC 2.7.6.1). Catalysed by ribose-phosphate pyrophosphokinase: ADCFC_08100.
  L-Serine <=> O-Acetyl-L-serine. L-Serine + Acetyl-CoA <=> O-Acetyl-L-serine + CoA (R00586, EC 2.3.1.30). Catalysed by serine O-acetyltransferase: ADCFC_00840.
  Hydrogen sulfide + O-Acetyl-L-serine <=> Acetate + L-Cysteine. O-Acetyl-L-serine + Hydrogen sulfide <=> L-Cysteine + Acetate (R00897, EC 2.5.1.47). Catalysed by cysteine synthase: ADCFC_02100, ADCFC_14380, ADCFC_19810.
  L-Serine <=> 5,10-Methylenetetrahydromethanopterin. L-Serine + 5,6,7,8-Tetrahydromethanopterin <=> 5,10-Methylenetetrahydromethanopterin + Glycine + H2O (R09099, EC 2.1.2.1). Catalysed by glycine hydroxymethyltransferase: glyA.
  2-Phospho-D-glycerate <=> 3-Phospho-D-glycerate (R01518, EC 5.4.2.12). Catalysed by 2,3-bisphosphoglycerate-independent phosphoglycerate mutase: gpmI (ADCFC_13660).
  alpha-D-Glucose 6-phosphate <=> beta-D-Fructose 6-phosphate (R02740, EC 5.3.1.9). Catalysed by glucose-6-phosphate isomerase: ADCFC_02770.
  Formate <=> CO2. Formate + NAD+ <=> H+ + CO2 + NADH (R00519, EC 1.17.1.9). Catalysed by formate dehydrogenase major subunit: ADCFC_19740, ADCFC_19750; formate dehydrogenase iron-sulfur subunit: ADCFC_19730.
  L-Aspartate 4-semialdehyde <=> (2S,4S)-4-Hydroxy-2,3,4,5-tetrahydrodipicolinate. L-Aspartate 4-semialdehyde + Pyruvate <=> (2S,4S)-4-Hydroxy-2,3,4,5-tetrahydrodipicolinate + H2O (R10147, EC 4.3.3.7). Catalysed by 4-hydroxy-tetrahydrodipicolinate synthase: dapA (ADCFC_12710).
  Ammonia <=> L-Glutamine. ATP + L-Glutamate + Ammonia <=> ADP + Orthophosphate + L-Glutamine (R00253, EC 6.3.1.2). Catalysed by glutamine synthetase: glnA (ADCFC_10660), ADCFC_22110.
  Dimethyl sulfide <=> Dimethyl sulfoxide. Dimethyl sulfide + Menaquinone + H2O <=> Dimethyl sulfoxide + Menaquinol (R09501, EC 1.8.5.3). Catalysed by dimethyl sulfoxide reductase iron-sulfur subunit: pdxT (ADCFC_18680), ADCFC_18890, ADCFC_19330, ADCFC_23270, ADCFC_23800; dimethyl sulfoxide reductase membrane subunit: ADCFC_07490, pdxS (ADCFC_18670), ADCFC_18880, ADCFC_23260, phoB (ADCFC_23790); anaerobic dimethyl sulfoxide reductase subunit A: ADCFC_07480, ADCFC_11700, ADCFC_18690, ADCFC_18900, ADCFC_19340, ADCFC_20680, ADCFC_23810; anaerobic dimethyl sulfoxide reductase subunit B: ADCFC_11710.
  Acrylic acid <=> Acrylamide. Acrylic acid + Ammonia <=> Acrylamide + H2O (R05551, EC 3.5.1.4). Catalysed by amidase: ADCFC_01590, prfB (ADCFC_09690).
  3'-Phosphoadenylyl sulfate <=> Adenylyl sulfate. 3'-Phosphoadenylyl sulfate + H2O <=> Adenylyl sulfate + Orthophosphate (R00508, EC 3.1.3.7). Catalysed by bifunctional oligoribonuclease and PAP phosphatase NrnA: recG (ADCFC_13770).
  Sulfite <=> Sulfate. Sulfite + H2O + 2 Ferricytochrome c <=> Sulfate + 2 Ferrocytochrome c + 2 H+ (R00528, EC 1.8.2.1). Catalysed by sulfite dehydrogenase (cytochrome) subunit A: hisC_2 (ADCFC_15610).
  Thiosulfate <=> Sulfite. Thiosulfate + Cyanide ion <=> Sulfite + Thiocyanate (R01931, EC 2.8.1.1). Catalysed by thiosulfate sulfurtransferase: ADCFC_06360.
  Thiosulfate <=> Hydrogen sulfide. Thiosulfate + Menaquinol <=> Sulfite + Hydrogen sulfide + Menaquinone (R10149, EC 1.8.5.5). Catalysed by thiosulfate reductase / polysulfide reductase chain A: ADCFC_03680, ADCFC_20030.
  Carbamoyl phosphate <=> Ammonia + CO2. ATP + Ammonia + HCO3- <=> ADP + Carbamoyl phosphate + H2O (R00150, EC 2.7.2.2). Catalysed by carbamate kinase: arcC-4_1 (ADCFC_06330), arcC (ADCFC_15770), arcC-4_2 (ADCFC_20200), arcC-1 (ADCFC_21410).
  D-Glucose 1-phosphate <=> UDP-glucose. UTP + D-Glucose 1-phosphate <=> Diphosphate + UDP-glucose (R00289, EC 2.7.7.9). Catalysed by UTP--glucose-1-phosphate uridylyltransferase: ADCFC_18140.
  O-Phospho-L-serine <=> L-Serine. O-Phospho-L-serine + H2O <=> L-Serine + Orthophosphate (R00582, EC 3.1.3.3). Catalysed by phosphoserine / homoserine phosphotransferase: thrH (ADCFC_19640).
  D-Fructose 1-phosphate <=> Glycerone phosphate. D-Fructose 1-phosphate <=> Glycerone phosphate + D-Glyceraldehyde (R02568, EC 4.1.2.13). Catalysed by fructose-bisphosphate aldolase / 6-deoxy-5-ketofructose 1-phosphate synthase: ADCFC_22570.
  Butanoyl-CoA <=> Crotonoyl-CoA. Butanoyl-CoA + FAD <=> FADH2 + Crotonoyl-CoA (R01175, EC 1.3.8.1). Catalysed by butyryl-CoA dehydrogenase: ADCFC_13920.
  L-Homoserine <=> O-Phospho-L-homoserine. ATP + L-Homoserine <=> ADP + O-Phospho-L-homoserine (R01771, EC 2.7.1.39). Catalysed by phosphoserine / homoserine phosphotransferase: thrH.
  O-Phospho-L-homoserine <=> L-Threonine. O-Phospho-L-homoserine + H2O <=> L-Threonine + Orthophosphate (R01466, EC 4.2.3.1). Catalysed by threonine synthase: thrC (ADCFC_20790).
  L-Threonine <=> Glycine. L-Threonine <=> Glycine + Acetaldehyde (R00751, EC 4.1.2.48). Catalysed by threonine aldolase: ADCFC_23930.
  L-Homoserine <=> L-Aspartate 4-semialdehyde. L-Homoserine + NAD+ <=> L-Aspartate 4-semialdehyde + NADH + H+ (R01773, EC 1.1.1.3). Catalysed by homoserine dehydrogenase: ADCFC_22490.
  L-Homoserine <=> L-Aspartate 4-semialdehyde. L-Homoserine + NADP+ <=> L-Aspartate 4-semialdehyde + NADPH + H+ (R01775, EC 1.1.1.3). Catalysed by homoserine dehydrogenase: ADCFC_22490.
  L-Homoserine <=> O-Succinyl-L-homoserine. Succinyl-CoA + L-Homoserine <=> CoA + O-Succinyl-L-homoserine (R01777, EC 2.3.1.46). Catalysed by homoserine O-succinyltransferase/O-acetyltransferase: metA (ADCFC_22330).
  L-Rhamnose <=> L-Rhamnulose (R02437, EC 5.3.1.14). Catalysed by L-rhamnose isomerase: rhaA (ADCFC_22140).
  L-Rhamnulose <=> L-Rhamnulose 1-phosphate. ATP + L-Rhamnulose <=> ADP + L-Rhamnulose 1-phosphate (R03014, EC 2.7.1.5). Catalysed by rhamnulokinase: ADCFC_22150.
  L-Rhamnulose 1-phosphate <=> (S)-Lactaldehyde + Glycerone phosphate. L-Rhamnulose 1-phosphate <=> Glycerone phosphate + (S)-Lactaldehyde (R02263, EC 4.1.2.19). Catalysed by rhamnulose-1-phosphate aldolase: ADCFC_22130.
  N-Succinyl-LL-2,6-diaminoheptanedioate <=> LL-2,6-Diaminoheptanedioate. N-Succinyl-LL-2,6-diaminoheptanedioate + H2O <=> Succinate + LL-2,6-Diaminoheptanedioate (R02734, EC 3.5.1.18). Catalysed by succinyl-diaminopimelate desuccinylase: ADCFC_02750.
  LL-2,6-Diaminoheptanedioate <=> meso-2,6-Diaminoheptanedioate (R02735, EC 5.1.1.7). Catalysed by diaminopimelate epimerase: leuA (ADCFC_12850).
  meso-2,6-Diaminoheptanedioate <=> L-Lysine. meso-2,6-Diaminoheptanedioate <=> L-Lysine + CO2 (R00451, EC 4.1.1.20). Catalysed by diaminopimelate decarboxylase: aroB (ADCFC_16690), lysA (ADCFC_22510).
  D-Allose 6-phosphate <=> D-Allulose 6-phosphate (R09030, EC 5.3.1.6). Catalysed by ribose 5-phosphate isomerase B: rpiB.
  O-Phospho-L-serine <=> 3-Phosphonooxypyruvate. O-Phospho-L-serine + 2-Oxoglutarate <=> 3-Phosphonooxypyruvate + L-Glutamate (R04173, EC 2.6.1.52). Catalysed by phosphoserine aminotransferase: ADCFC_14080.
  2,3,4,5-Tetrahydrodipicolinate <=> (2S,4S)-4-Hydroxy-2,3,4,5-tetrahydrodipicolinate. 2,3,4,5-Tetrahydrodipicolinate + NAD+ + H2O <=> (2S,4S)-4-Hydroxy-2,3,4,5-tetrahydrodipicolinate + NADH + H+ (R04198, EC 1.17.1.8). Catalysed by 4-hydroxy-tetrahydrodipicolinate reductase: dapB (ADCFC_11490), ydiD_2 (ADCFC_12700).
  2,3,4,5-Tetrahydrodipicolinate <=> (2S,4S)-4-Hydroxy-2,3,4,5-tetrahydrodipicolinate. 2,3,4,5-Tetrahydrodipicolinate + NADP+ + H2O <=> (2S,4S)-4-Hydroxy-2,3,4,5-tetrahydrodipicolinate + NADPH + H+ (R04199, EC 1.17.1.8). Catalysed by 4-hydroxy-tetrahydrodipicolinate reductase: dapB, ydiD_2.
  N-Succinyl-LL-2,6-diaminoheptanedioate <=> N-Succinyl-2-L-amino-6-oxoheptanedioate. N-Succinyl-LL-2,6-diaminoheptanedioate + 2-Oxoglutarate <=> N-Succinyl-2-L-amino-6-oxoheptanedioate + L-Glutamate (R04475, EC 2.6.1.17). Catalysed by acetylornithine/N-succinyldiaminopimelate aminotransferase: ADCFC_04640.
  Chloroacetaldehyde <=> Chloroacetic acid. Chloroacetaldehyde + NAD+ + H2O <=> Chloroacetic acid + NADH + H+ (R05286, EC 1.2.1.3). Catalysed by aldehyde dehydrogenase (NAD+): ADCFC_02520.
  trans-3-Chloroallyl aldehyde <=> trans-3-Chloroacrylic acid. trans-3-Chloroallyl aldehyde + H2O <=> trans-3-Chloroacrylic acid + 2 H+ (R05237, EC 1.2.1.3). Catalysed by aldehyde dehydrogenase (NAD+): ADCFC_02520.
  cis-3-Chloroallyl aldehyde <=> cis-3-Chloroacrylic acid. cis-3-Chloroallyl aldehyde + H2O <=> cis-3-Chloroacrylic acid + 2 H+ (R05238, EC 1.2.1.3). Catalysed by aldehyde dehydrogenase (NAD+): ADCFC_02520.
  2-Phenylacetamide <=> Phenylacetic acid. 2-Phenylacetamide + H2O <=> Phenylacetic acid + Ammonia (R02540, EC 3.5.1.4). Catalysed by amidase: ADCFC_01590, prfB.
  Phenylacetonitrile <=> Phenylacetic acid. Phenylacetonitrile + 2 H2O <=> Phenylacetic acid + Ammonia (R07855, EC 3.5.5.1). Catalysed by nitrilase: ADCFC_21810.
  Benzonitrile <=> Benzoate. Benzonitrile + 2 H2O <=> Benzoate + Ammonia (R05591, EC 3.5.5.1). Catalysed by nitrilase: ADCFC_21810.
  Benzamide <=> Benzoate. Benzamide + H2O <=> Benzoate + Ammonia (R05590, EC 3.5.1.4). Catalysed by amidase: ADCFC_01590, prfB.
  2,4-Diamino-6-nitrotoluene <=> 2,4-Diamino-6-hydroxylaminotoluene (R08034, EC 1.12.99.6, 1.2.7.1). Catalysed by pyruvate ferredoxin oxidoreductase alpha subunit: ADCFC_15710; pyruvate ferredoxin oxidoreductase beta subunit: ADCFC_15700; pyruvate ferredoxin oxidoreductase delta subunit: ADCFC_15720; pyruvate ferredoxin oxidoreductase gamma subunit: ADCFC_15730; hydrogenase small subunit: ADCFC_11350.

## Other genes on the map
  ADCFC_20660: DUF4956 domain-containing protein [K03533]
  ADCFC_21660: FAD-binding dehydrogenase [K03533]
  torD (ADCFC_21800): hypothetical protein [K03533]

Name of this pathway: Microbial metabolism in diverse environments - Adlercreutzia hattorii
KEGG pathway ahat01120
Class: Pathway map

## Modules complete in this genome
  Pentose phosphate pathway, non-oxidative phase, fructose-6P => ribose-5P (M00007)
  Phosphate acetyltransferase-acetate kinase pathway, acetyl-CoA => acetate (M00579)
